Glycerophospholipid metabolism in Achromobacter xylosoxidans (part 1 of 2)
Subsystem of Achromobacter xylosoxidans GCA_034424925.1 (cristalzucsd/Achromobacter_xylosoxidans), a genome-scale metabolic model of Achromobacter xylosoxidans. It holds 159 reactions and 32 genes.
The model file names no subsystems; reactions are grouped by the subsystem or pathway that their identifiers have in BiGG, VMH, KEGG or MetaCyc, so a group may be only a fragment of its pathway.

reaction | equation | compartment | EC | gene rule | PMID
GPDDA1: Glycerophosphodiester phosphodiesterase (Glycerophosphocholine) | Sn-Glycero-3-phosphocholine + H2O => H+ + Glycerol 3-phosphate + Choline | cytoplasm | 3.1.4.46, 3.1.4.2 | G_MDZ5614306__46__1 | -
PGSA180: Phosphatidylglycerol synthase (n-C18:0) | Glycerol 3-phosphate + CDP-1,2-dioctadecanoylglycerol => H+ + CMP + Phosphatidylglycerophosphate (dioctadecanoyl, n-C18:0) | cytoplasm | 2.7.8.5 | G_MDZ5618594__46__1 | -
PGPP180: Phosphatidylglycerol phosphate phosphatase (n-C18:0) | H2O + Phosphatidylglycerophosphate (dioctadecanoyl, n-C18:0) => Phosphate + Phosphatidylglycerol (dioctadecanoyl, n-C18:0) | cytoplasm | 3.1.3.27 | G_MDZ5613232__46__1 | -
G3PAT141: Glycerol-3-phosphate acyltransferase (C14:1) | Glycerol 3-phosphate + Cis-tetradec-7-enoyl-[acyl-carrier protein] (n-C14:1) => 1-tetradec-7-enoyl-sn-glycerol 3-phosphate + Acyl carrier protein | cytoplasm | 2.3.1.15 | G_MDZ5615488__46__1 | -
AGPAT141: 1-tetradec-7-enoyl-sn-glycerol 3-phosphate O-acyltransferase (n-C14:1) | Cis-tetradec-7-enoyl-[acyl-carrier protein] (n-C14:1) + 1-tetradec-7-enoyl-sn-glycerol 3-phosphate => 1,2-ditetradec-7-enoyl-sn-glycerol 3-phosphate + Acyl carrier protein | cytoplasm | 2.3.1.51 | G_MDZ5619119__46__1 or G_MDZ5618227__46__1 | -
DASYN141: CDP-diacylglycerol synthetase (n-C14:1) | H+ + 1,2-ditetradec-7-enoyl-sn-glycerol 3-phosphate + CTP => CDP-1,2-ditetradec-7-enoylglycerol + Diphosphate | cytoplasm | 2.7.7.41 | G_MDZ5614466__46__1 | -
PGSA141: Phosphatidylglycerol synthase (n-C14:1) | Glycerol 3-phosphate + CDP-1,2-ditetradec-7-enoylglycerol => Phosphatidylglycerophosphate (ditetradec-7-enoyl, n-C14:1) + H+ + CMP | cytoplasm | - | G_MDZ5616525__46__1 | -
PGPP141: Phosphatidylglycerol phosphate phosphatase (n-C14:1) | Phosphatidylglycerophosphate (ditetradec-7-enoyl, n-C14:1) + H2O => Phosphate + Phosphatidylglycerol (ditetradec-7-enoyl, n-C14:1) | cytoplasm | - | G_MDZ5613232__46__1 | -
PSSA141: Phosphatidylserine syntase (n-C14:1) | L-Serine + CDP-1,2-ditetradec-7-enoylglycerol => H+ + CMP + Phosphatidylserine (ditetradec-7-enoyl, n-C14:1) | cytoplasm | - | G_MDZ5615312__46__1 | -
PSD141: Phosphatidylserine decarboxylase (n-C14:1) | H+ + Phosphatidylserine (ditetradec-7-enoyl, n-C14:1) => Phosphatidylethanolamine (ditetradec-7-enoyl, n-C14:1) + CO2 | cytoplasm | - | G_MDZ5614178__46__1 | -
G3PAT181: Glycerol-3-phosphate acyltransferase (C18:1) | Glycerol 3-phosphate + Cis-octadec-11-enoyl-[acyl-carrier protein] (n-C18:1) => 1-octadec-11-enoyl-sn-glycerol 3-phosphate + Acyl carrier protein | cytoplasm | 2.3.1.15 | G_MDZ5615488__46__1 | -
AGPAT181: 1-octadec-7-enoyl-sn-glycerol 3-phosphate O-acyltransferase (n-C18:1) | 1-octadec-11-enoyl-sn-glycerol 3-phosphate + Cis-octadec-11-enoyl-[acyl-carrier protein] (n-C18:1) => 1,2-dioctadec-11-enoyl-sn-glycerol 3-phosphate + Acyl carrier protein | cytoplasm | 2.3.1.51 | G_MDZ5619119__46__1 or G_MDZ5618227__46__1 | -
DASYN181: CDP-diacylglycerol synthetase (n-C18:1) | H+ + 1,2-dioctadec-11-enoyl-sn-glycerol 3-phosphate + CTP => Diphosphate + CDP-1,2-dioctadec-11-enoylglycerol | cytoplasm | 2.7.7.41 | G_MDZ5614466__46__1 | -
PGSA181: Phosphatidylglycerol synthase (n-C18:1) | Glycerol 3-phosphate + CDP-1,2-dioctadec-11-enoylglycerol => H+ + CMP + Phosphatidylglycerophosphate (dioctadec-11-enoyl, n-C18:1) | cytoplasm | 2.7.8.5 | G_MDZ5618594__46__1 | -
PGPP181: Phosphatidylglycerol phosphate phosphatase (n-C18:1) | H2O + Phosphatidylglycerophosphate (dioctadec-11-enoyl, n-C18:1) => Phosphate + Phosphatidylglycerol (dioctadec-11-enoyl, n-C18:1) | cytoplasm | 3.1.3.27 | G_MDZ5613232__46__1 | -
CFAS180G: Cyclopropane fatty acid synthase (Phosphatidylglycerol, n-C18:0) | 2 S-Adenosyl-L-methionine + Phosphatidylglycerol (dioctadec-11-enoyl, n-C18:1) => 2 H+ + 2 S-Adenosyl-L-homocysteine + Cyclopropane phosphatidylglycerol (dioctadec-11,12-cyclo-anoyl, n-C18:0 cyclo) | cytoplasm | 2.1.1.79 | G_MDZ5614689__46__1 or G_MDZ5618645__46__1 or G_MDZ5613263__46__1 | -
PSSA181: Phosphatidylserine syntase (n-C18:1) | L-Serine + CDP-1,2-dioctadec-11-enoylglycerol => H+ + Phosphatidylserine (dioctadec-11-enoyl, n-C18:1) + CMP | cytoplasm | 2.7.8.8 | G_MDZ5615312__46__1 | -
PSD181: Phosphatidylserine decarboxylase (n-C18:1) | H+ + Phosphatidylserine (dioctadec-11-enoyl, n-C18:1) => Phosphatidylethanolamine (dioctadec-11-enoyl, n-C18:1) + CO2 | cytoplasm | 4.1.1.65 | G_MDZ5614178__46__1 | -
CFAS180E: Cyclopropane fatty acid synthase (Phosphatidylethanolamine, n-C18:0) | 2 S-Adenosyl-L-methionine + Phosphatidylethanolamine (dioctadec-11-enoyl, n-C18:1) => 2 H+ + 2 S-Adenosyl-L-homocysteine + Cyclopropane phosphatidylethanolamine (dioctadec-11,12-cyclo-anoyl, n-C18:0 cyclo) | cytoplasm | 2.1.1.79 | G_MDZ5614689__46__1 or G_MDZ5618645__46__1 or G_MDZ5613263__46__1 | -
G3PAT140: Glycerol-3-phosphate acyltransferase (C14:0) | Glycerol 3-phosphate + Myristoyl-ACP (n-C14:0ACP) => 1-tetradecanoyl-sn-glycerol 3-phosphate + Acyl carrier protein | cytoplasm | 2.3.1.15 | G_MDZ5615484__46__1 | -
AGPAT140: 1-tetradecanoyl-sn-glycerol 3-phosphate O-acyltransferase (n-C14:0) | 1-tetradecanoyl-sn-glycerol 3-phosphate + Myristoyl-ACP (n-C14:0ACP) => 1,2-ditetradecanoyl-sn-glycerol 3-phosphate + Acyl carrier protein | cytoplasm | 2.3.1.51 | G_MDZ5619119__46__1 or G_MDZ5618227__46__1 | -
DASYN140: CDP-diacylglycerol synthetase (n-C14:0) | H+ + CTP + 1,2-ditetradecanoyl-sn-glycerol 3-phosphate => CDP-1,2-ditetradecanoylglycerol + Diphosphate | cytoplasm | 2.7.7.41 | G_MDZ5614466__46__1 | -
PGSA140: Phosphatidylglycerol synthase (n-C14:0) | Glycerol 3-phosphate + CDP-1,2-ditetradecanoylglycerol => H+ + Phosphatidylglycerophosphate (ditetradecanoyl, n-C14:0) + CMP | cytoplasm | - | G_MDZ5618594__46__1 | -
PGPP140: Phosphatidylglycerol phosphate phosphatase (n-C14:0) | Phosphatidylglycerophosphate (ditetradecanoyl, n-C14:0) + H2O => Phosphate + Phosphatidylglycerol (ditetradecanoyl, n-C14:0) | cytoplasm | - | G_MDZ5613232__46__1 | -
G3PAT160: Glycerol-3-phosphate acyltransferase (C16:0) | Glycerol 3-phosphate + Palmitoyl-ACP (n-C16:0ACP) => 1-hexadecanoyl-sn-glycerol 3-phosphate + Acyl carrier protein | cytoplasm | 2.3.1.15 | G_MDZ5615488__46__1 | -
AGPAT160: 1-hexadecanoyl-sn-glycerol 3-phosphate O-acyltransferase (n-C16:0) | 1-hexadecanoyl-sn-glycerol 3-phosphate + Palmitoyl-ACP (n-C16:0ACP) => 1,2-dihexadecanoyl-sn-glycerol 3-phosphate + Acyl carrier protein | cytoplasm | 2.3.1.51 | G_MDZ5619119__46__1 or G_MDZ5618227__46__1 | -
DASYN160: CDP-diacylglycerol synthetase (n-C16:0) | 1,2-dihexadecanoyl-sn-glycerol 3-phosphate + H+ + CTP => Diphosphate + CDP-1,2-dihexadecanoylglycerol | cytoplasm | 2.7.7.41 | G_MDZ5614466__46__1 | -
PGSA160: Phosphatidylglycerol synthase (n-C16:0) | Glycerol 3-phosphate + CDP-1,2-dihexadecanoylglycerol => H+ + Phosphatidylglycerophosphate (dihexadecanoyl, n-C16:0) + CMP | cytoplasm | 2.7.8.5 | G_MDZ5618594__46__1 | -
PGPP160: Phosphatidylglycerol phosphate phosphatase (n-C16:0) | Phosphatidylglycerophosphate (dihexadecanoyl, n-C16:0) + H2O => Phosphate + Phosphatidylglycerol (dihexadecanoyl, n-C16:0) | cytoplasm | 3.1.3.27 | G_MDZ5613232__46__1 | -
PSSA160: Phosphatidylserine syntase (n-C16:0) | L-Serine + CDP-1,2-dihexadecanoylglycerol => H+ + Phosphatidylserine (dihexadecanoyl, n-C16:0) + CMP | cytoplasm | 2.7.8.8 | G_MDZ5615312__46__1 | -
PSD160: Phosphatidylserine decarboxylase (n-C16:0) | H+ + Phosphatidylserine (dihexadecanoyl, n-C16:0) => Phosphatidylethanolamine (dihexadecanoyl, n-C16:0) + CO2 | cytoplasm | 4.1.1.65 | G_MDZ5614178__46__1 | -
G3PAT161: Glycerol-3-phosphate acyltransferase (C16:1) | Glycerol 3-phosphate + Cis-hexadec-9-enoyl-[acyl-carrier protein] (n-C16:1) => 1-hexadec-9-enoyl-sn-glycerol 3-phosphate + Acyl carrier protein | cytoplasm | 2.3.1.15 | G_MDZ5615488__46__1 | -
AGPAT161: 1-hexadec-7-enoyl-sn-glycerol 3-phosphate O-acyltransferase (n-C16:1) | Cis-hexadec-9-enoyl-[acyl-carrier protein] (n-C16:1) + 1-hexadec-9-enoyl-sn-glycerol 3-phosphate => 1,2-dihexadec-9-enoyl-sn-glycerol 3-phosphate + Acyl carrier protein | cytoplasm | 2.3.1.51 | G_MDZ5619119__46__1 or G_MDZ5618227__46__1 | -
DASYN161: CDP-diacylglycerol synthetase (n-C16:1) | H+ + CTP + 1,2-dihexadec-9-enoyl-sn-glycerol 3-phosphate => CDP-1,2-dihexadec-9-enoylglycerol + Diphosphate | cytoplasm | 2.7.7.41 | G_MDZ5614466__46__1 | -
PSSA161: Phosphatidylserine syntase (n-C16:1) | CDP-1,2-dihexadec-9-enoylglycerol + L-Serine => H+ + Phosphatidylserine (dihexadec-9-enoyl, n-C16:1) + CMP | cytoplasm | 2.7.8.8 | G_MDZ5615312__46__1 | -
PSD161: Phosphatidylserine decarboxylase (n-C16:1) | H+ + Phosphatidylserine (dihexadec-9-enoyl, n-C16:1) => Phosphatidylethanolamine (dihexadec-9enoyl, n-C16:1) + CO2 | cytoplasm | 4.1.1.65 | G_MDZ5614178__46__1 | -
CFAS160E: Cyclopropane fatty acid synthase (Phosphatidylethanolamine, n-C16:0) | 2 S-Adenosyl-L-methionine + Phosphatidylethanolamine (dihexadec-9enoyl, n-C16:1) => 2 H+ + Cyclopropane phosphatidylethanolamine (dihexadec-9,10-cyclo-anoyl, n-C16:0 cyclo) + 2 S-Adenosyl-L-homocysteine | cytoplasm | 2.1.1.79 | G_MDZ5614689__46__1 or G_MDZ5618645__46__1 or G_MDZ5613263__46__1 | -
PGSA161: Phosphatidylglycerol synthase (n-C16:1) | CDP-1,2-dihexadec-9-enoylglycerol + Glycerol 3-phosphate => H+ + Phosphatidylglycerophosphate (dihexadec-9-enoyl, n-C16:1) + CMP | cytoplasm | 2.7.8.5 | G_MDZ5618594__46__1 | -
PGPP161: Phosphatidylglycerol phosphate phosphatase (n-C16:1) | Phosphatidylglycerophosphate (dihexadec-9-enoyl, n-C16:1) + H2O => Phosphatidylglycerol (dihexadec-9-enoyl, n-C16:1) + Phosphate | cytoplasm | 3.1.3.27 | G_MDZ5613232__46__1 | -
CFAS160G: Cyclopropane fatty acid synthase (Phosphatidylglycerol, n-C16:0) | Phosphatidylglycerol (dihexadec-9-enoyl, n-C16:1) + 2 S-Adenosyl-L-methionine => 2 H+ + 2 S-Adenosyl-L-homocysteine + Cyclopropane phosphatidylglycerol (dihexadec-9,10-cyclo-anoyl, n-C16:0 cyclo) | cytoplasm | 2.1.1.79 | G_MDZ5614689__46__1 or G_MDZ5618645__46__1 or G_MDZ5613263__46__1 | -
G3PAT120: Glycerol-3-phosphate acyltransferase (C12:0) | Glycerol 3-phosphate + Dodecanoyl-ACP (n-C12:0ACP) => 1-dodecanoyl-sn-glycerol 3-phosphate + Acyl carrier protein | cytoplasm | 2.3.1.15 | G_MDZ5615488__46__1 | -
AGPAT120: 1-tetradecanoyl-sn-glycerol 3-phosphate O-acyltransferase (n-C12:0) | Dodecanoyl-ACP (n-C12:0ACP) + 1-dodecanoyl-sn-glycerol 3-phosphate => 1,2-didodecanoyl-sn-glycerol 3-phosphate + Acyl carrier protein | cytoplasm | 2.3.1.51 | G_MDZ5619119__46__1 or G_MDZ5618227__46__1 | -
DASYN120: CDP-diacylglycerol synthetase (n-C12:0) | H+ + CTP + 1,2-didodecanoyl-sn-glycerol 3-phosphate => CDP-1,2-didodecanoylglycerol + Diphosphate | cytoplasm | 2.7.7.41 | G_MDZ5614466__46__1 | -
PGSA120: Phosphatidylglycerol synthase (n-C12:0) | CDP-1,2-didodecanoylglycerol + Glycerol 3-phosphate => H+ + CMP + Phosphatidylglycerophosphate (didodecanoyl, n-C12:0) | cytoplasm | 2.7.8.5 | G_MDZ5618594__46__1 | -
PGPP120: Phosphatidylglycerol phosphate phosphatase (n-C14:0) | H2O + Phosphatidylglycerophosphate (didodecanoyl, n-C12:0) => Phosphate + Phosphatidylglycerol (didodecanoyl, n-C12:0) | cytoplasm | 3.1.3.27 | G_MDZ5613232__46__1 | -
PSSA120: Phosphatidylserine syntase (n-C12:0) | CDP-1,2-didodecanoylglycerol + L-Serine => H+ + Phosphatidylserine (didodecanoyl, n-C12:0) + CMP | cytoplasm | 2.7.8.8 | G_MDZ5615312__46__1 | -
PSD120: Phosphatidylserine decarboxylase (n-C12:0) | H+ + Phosphatidylserine (didodecanoyl, n-C12:0) => Phosphatidylethanolamine (didodecanoyl, n-C12:0) + CO2 | cytoplasm | 4.1.1.65 | G_MDZ5614178__46__1 | -
APG3PAT120: Acyl-phosphate:glycerol-3-phosphate acyltransferase (C12:0) | Glycerol 3-phosphate + Dodecanoly-phosphate (n-C12:0) => H+ + Phosphate + 1-dodecanoyl-sn-glycerol 3-phosphate | cytoplasm | - | G_MDZ5614322__46__1 | -
APG3PAT180: Acyl-phosphate:glycerol-3-phosphate acyltransferase (C18:0) | Glycerol 3-phosphate + Octadecanoyl-phosphate (n-C18:0) => H+ + Phosphate + 1-octadecanoyl-sn-glycerol 3-phosphate | cytoplasm | - | G_MDZ5614322__46__1 | -
AGPAT180: 1-octadecanoyl-sn-glycerol 3-phosphate O-acyltransferase (n-C18:0) | Octadecanoyl-ACP (n-C18:0ACP) + 1-octadecanoyl-sn-glycerol 3-phosphate => 1,2-dioctadecanoyl-sn-glycerol 3-phosphate + Acyl carrier protein | cytoplasm | 2.3.1.51 | G_MDZ5619119__46__1 or G_MDZ5618227__46__1 | -
DASYN180: CDP-diacylglycerol synthetase (n-C18:0) | H+ + CTP + 1,2-dioctadecanoyl-sn-glycerol 3-phosphate => CDP-1,2-dioctadecanoylglycerol + Diphosphate | cytoplasm | 2.7.7.41 | G_MDZ5614466__46__1 | -
PSSA180: Phosphatidylserine syntase (n-C18:0) | L-Serine + CDP-1,2-dioctadecanoylglycerol => H+ + Phosphatidylserine (dioctadecanoyl, n-C18:0) + CMP | cytoplasm | 2.7.8.8 | G_MDZ5615312__46__1 | -
PSD180: Phosphatidylserine decarboxylase (n-C18:0) | H+ + Phosphatidylserine (dioctadecanoyl, n-C18:0) => Phosphatidylethanolamine (dioctadecanoyl, n-C18:0) + CO2 | cytoplasm | 4.1.1.65 | G_MDZ5614178__46__1 | -
APG3PAT161: Acyl-phosphate:glycerol-3-phosphate acyltransferase (C16:1) | Glycerol 3-phosphate + Hexadecanoyl-phosphate (n-C16:1) => H+ + Phosphate + 1-hexadec-9-enoyl-sn-glycerol 3-phosphate | cytoplasm | - | G_MDZ5614322__46__1 | -
APG3PAT160: Acyl-phosphate:glycerol-3-phosphate acyltransferase (C16:0) | Glycerol 3-phosphate + Hexadecanoyl-phosphate (n-C16:0) => H+ + 1-hexadecanoyl-sn-glycerol 3-phosphate + Phosphate | cytoplasm | - | G_MDZ5614322__46__1 | -
APG3PAT181: Acyl-phosphate:glycerol-3-phosphate acyltransferase (C18:1) | Glycerol 3-phosphate + Octadecanoyl-phosphate (n-C18:1) => 1-octadec-11-enoyl-sn-glycerol 3-phosphate + H+ + Phosphate | cytoplasm | - | G_MDZ5614322__46__1 | -
APG3PAT141: Acyl-phosphate:glycerol-3-phosphate acyltransferase (C14:1) | Glycerol 3-phosphate + Tetradecanoyl-phosphate (n-C14:1) => H+ + Phosphate + 1-tetradec-7-enoyl-sn-glycerol 3-phosphate | cytoplasm | - | G_MDZ5614322__46__1 | -
APG3PAT140: Acyl-phosphate:glycerol-3-phosphate acyltransferase (C14:0) | Glycerol 3-phosphate + Tetradecanoyl-phosphate (n-C14:0) => H+ + Phosphate + 1-tetradecanoyl-sn-glycerol 3-phosphate | cytoplasm | - | G_MDZ5614322__46__1 | -
G3PAT180: Glycerol-3-phosphate acyltransferase (C18:0) | Glycerol 3-phosphate + Octadecanoyl-ACP (n-C18:0ACP) => 1-octadecanoyl-sn-glycerol 3-phosphate + Acyl carrier protein | cytoplasm | 2.3.1.15 | G_MDZ5614322__46__1 | -
GPDDA5: Glycerophosphodiester phosphodiesterase (Glycerophosphoinositol) | H2O + Sn-Glycero-3-phospho-1-inositol => H+ + Glycerol 3-phosphate + Myo-Inositol | cytoplasm | 3.1.4.44 | G_MDZ5614306__46__1 | -
GPDDA1pp: Glycerophosphodiester phosphodiesterase (Glycerophosphocholine) | H2O + Sn-Glycero-3-phosphocholine => H+ + Choline + Glycerol 3-phosphate | periplasm | 3.1.4.46, 3.1.4.2 | G_MDZ5614306__46__1 | -
GPDDA3pp: Glycerophosphodiester phosphodiesterase (Glycerophosphoserine) | H2O + Glycerophosphoserine => H+ + L-Serine + Glycerol 3-phosphate | periplasm | 3.1.4.46 | G_MDZ5614306__46__1 | -
GPDDA4: Glycerophosphodiester phosphodiesterase (Glycerophosphoglycerol) | Glycerophosphoglycerol + H2O => H+ + Glycerol 3-phosphate + Glycerol | cytoplasm | 3.1.4.46 | G_MDZ5614306__46__1 | -
LPLIPAL2E180: Lysophospholipase L2 (2-acylglycerophosphoethanolamine, n-C18:0) | H2O + 2-Acyl-sn-glycero-3-phosphoethanolamine (n-C18:0) => H+ + Octadecanoate (n-C18:0) + Sn-Glycero-3-phosphoethanolamine | cytoplasm | 3.1.1.5 | G_MDZ5617991__46__1 | -
GPDDA2: Glycerophosphodiester phosphodiesterase (Glycerophosphoethanolamine) | Sn-Glycero-3-phosphoethanolamine + H2O => H+ + Glycerol 3-phosphate + Ethanolamine | cytoplasm | 3.1.4.46, 3.1.4.2 | G_MDZ5614306__46__1 | -
2AGPGAT180: 2-acyl-glycerophospho-glycerol acyltransferase (n-C18:0) | Octadecanoate (n-C18:0) + 2-Acyl-sn-glycero-3-phosphoglycerol (n-C18:0) + ATP => Diphosphate + Phosphatidylglycerol (dioctadecanoyl, n-C18:0) + AMP | cytoplasm | - | G_MDZ5619099__46__1 | -
2AGPEAT180: 2-acyl-glycerophospho-ethanolamine acyltransferase (n-C18:0) | Octadecanoate (n-C18:0) + ATP + 2-Acyl-sn-glycero-3-phosphoethanolamine (n-C18:0) => Diphosphate + Phosphatidylethanolamine (dioctadecanoyl, n-C18:0) + AMP | cytoplasm | 2.3.1.40 | G_MDZ5618158__46__1 or G_MDZ5618856__46__1 or G_MDZ5618622__46__1 or G_MDZ5617642__46__1 or G_MDZ5613414__46__1 or G_MDZ5619099__46__1 | -
PGPP140pp: Phosphatidylglycerol phosphate phosphatase (periplasm, n-C14:0) | H2O + Phosphatidylglycerophosphate (ditetradecanoyl, n-C14:0) => Phosphatidylglycerol (ditetradecanoyl, n-C14:0) + Phosphate | periplasm | - | G_MDZ5613232__46__1 | -
CLPNS140pp: Cardiolipin synthase (periplasmic, n-C14:0) | 2 Phosphatidylglycerol (ditetradecanoyl, n-C14:0) <=> Cardiolipin (tetratetradecanoyl, n-C14:0) + Glycerol | periplasm | - | G_MDZ5617146__46__1 or G_MDZ5616523__46__1 or G_MDZ5617862__46__1 | -
CLPNS181pp: Cardiolipin synthase (periplasmic, n-C18:1) | 2 Phosphatidylglycerol (dioctadec-11-enoyl, n-C18:1) <=> Glycerol + Cardiolipin (tetraoctadec-11-enoyl, n-C18:1) | periplasm | - | G_MDZ5617146__46__1 or G_MDZ5617862__46__1 | -
CLPNS141pp: Cardiolipin synthase (periplasmic, n-C14:1) | 2 Phosphatidylglycerol (ditetradec-7-enoyl, n-C14:1) <=> Cardiolipin (tetratetradec-7-enoyl, n-C14:1) + Glycerol | periplasm | - | G_MDZ5617146__46__1 or G_MDZ5616523__46__1 or G_MDZ5617862__46__1 | -
CLPNS161pp: Cardiolipin synthase (periplasmic, n-C16:1) | 2 Phosphatidylglycerol (dihexadec-9-enoyl, n-C16:1) <=> Glycerol + Cardiolipin (tetrahexadec-9-enoyl, n-C16:1) | periplasm | - | - | -
CLPNH161pp: Cardiolipin hydrolase (periplasm, n-C16:1) | H2O + Cardiolipin (tetrahexadec-9-enoyl, n-C16:1) => H+ + 1,2-dihexadec-9-enoyl-sn-glycerol 3-phosphate + Phosphatidylglycerol (dihexadec-9-enoyl, n-C16:1) | periplasm | - | - | -
CLPNS180pp: Cardiolipin synthase (periplasmic, n-C18:0) | 2 Phosphatidylglycerol (dioctadecanoyl, n-C18:0) <=> Glycerol + Cardiolipin (tetraoctadecanoyl, n-C18:0) | periplasm | - | G_MDZ5617146__46__1 | -
CLPNS120pp: Cardiolipin synthase (periplasmic, n-C12:0) | 2 Phosphatidylglycerol (didodecanoyl, n-C12:0) <=> Cardiolipin (tetradodecanoyl, n-C12:0) + Glycerol | periplasm | - | G_MDZ5617146__46__1 | -
CLPNS160pp: Cardiolipin synthase (periplasmic, n-C16:0) | 2 Phosphatidylglycerol (dihexadecanoyl, n-C16:0) <=> Glycerol + Cardiolipin (tetrahexadecanoyl, n-C16:0) | periplasm | - | G_MDZ5617146__46__1 | -
PGPP141pp: Phosphatidylglycerol phosphate phosphatase (periplasm, n-C14:1) | H2O + Phosphatidylglycerophosphate (ditetradec-7-enoyl, n-C14:1) => Phosphatidylglycerol (ditetradec-7-enoyl, n-C14:1) + Phosphate | periplasm | - | G_MDZ5613232__46__1 | -
PLIPA2G141pp: Phospholipase A2 (phosphatidylglycerol, n-C14:1) (periplasm) | H2O + Phosphatidylglycerol (ditetradec-7-enoyl, n-C14:1) => H+ + Tetradecenoate (n-C14:1) + 1-Acyl-sn-glycero-3-phosphoglycerol (n-C14:1) | periplasm | - | G_MDZ5617810__46__1 | -
LPLIPAL1G141pp: Lysophospholipase L1 (2-acylglycerophosphoglycerol, n-C14:1) (periplasm) | H2O + 1-Acyl-sn-glycero-3-phosphoglycerol (n-C14:1) => H+ + Tetradecenoate (n-C14:1) + Glycerophosphoglycerol | periplasm | - | G_MDZ5614303__46__1 | -
GPDDA4pp: Glycerophosphodiester phosphodiesterase (Glycerophosphoglycerol) | H2O + Glycerophosphoglycerol => H+ + Glycerol + Glycerol 3-phosphate | periplasm | 3.1.4.46 | G_MDZ5614306__46__1 | -
PGPP160pp: Phosphatidylglycerol phosphate phosphatase (periplasm, n-C16:0) | H2O + Phosphatidylglycerophosphate (dihexadecanoyl, n-C16:0) => Phosphatidylglycerol (dihexadecanoyl, n-C16:0) + Phosphate | periplasm | 3.1.3.27 | G_MDZ5613232__46__1 | -